One subsystem of blankName (saracardoso/Metabolic_Models), a genome-scale metabolic model of Homo sapiens: 32 reactions and 24 genes.

reaction | equation | compartment | EC | gene rule | PMID
MAR00815 | LacCer pool + UDP-N-acetyl-D-galactosamine → GA2 + H+ + UDP | cytosol | 2.4.1.92 | B4GALNT1 | - Closed in the default model.
MAR00816 | GA2 + UDP-galactose → GA1 + H+ + UDP | cytosol | 2.4.1.62 | B3GALT4 | - Closed in the default model.
MAR00817 | CMP-N-acetylneuraminate + GA1 → CMP + GM1b + H+ | cytosol | 2.4.99.4 | ST3GAL1 or ST3GAL4 or ST3GAL2 | - Closed in the default model.
MAR00822 | CMP-N-acetylneuraminate + GM1b → CMP + GD1c + H+ | cytosol | 2.4.99.- | ST8SIA5 | - Closed in the default model.
MAR00823 | CMP-N-acetylneuraminate + GM1b → CMP + GD1a + H+ | cytosol | 2.4.99.-, 2.4.99.7 | ST6GALNAC5 or ST6GALNAC4 or ST6GALNAC6 or ST6GALNAC3 | - Closed in the default model.
MAR00838 | GD1a + H2O → GM1 + N-acetylneuraminate | cytosol | 3.2.1.18 | NEU2 or NEU3 or NEU4 or NEU1 | - Closed in the default model.
MAR00830 | GM1 + H2O → galactose + GM2 | cytosol | 3.2.1.23 | LCT and GLB1L and GLB1 and TMPPE | - Closed in the default model.
MAR00828 | GM2 + H2O → GM3 + N-acetylgalactosamine | cytosol | 3.2.1.52 | HEXB or HEXD or HEXA | - Closed in the default model.
MAR00825 | GM3 + H2O → LacCer pool + N-acetylneuraminate | cytosol | 3.2.1.18 | NEU2 or NEU3 or NEU4 or NEU1 | - Closed in the default model.
MAR00824 | CMP-N-acetylneuraminate + LacCer pool → CMP + GM3 + H+ | cytosol | 2.4.99.9 | ST3GAL5 | - Closed in the default model.
MAR00827 | GM3 + UDP-N-acetyl-D-galactosamine → GM2 + H+ + UDP | cytosol | 2.4.1.92 | B4GALNT1 | - Closed in the default model.
MAR00829 | GM2 + UDP-galactose → GM1 + H+ + UDP | cytosol | 2.4.1.62 | B3GALT4 | - Closed in the default model.
MAR00837 | CMP-N-acetylneuraminate + GM1 → CMP + GD1a + H+ | cytosol | 2.4.99.4 | ST3GAL1 or ST3GAL4 or ST3GAL2 | - Closed in the default model.
MAR00839 | CMP-N-acetylneuraminate + GD1a → CMP + GT1a + H+ | cytosol | 2.4.99.- | ST8SIA5 | - Closed in the default model.
MAR00854 | CMP-N-acetylneuraminate + GT1a → CMP + GQ1b + H+ | cytosol | 2.4.99.8 | ST8SIA1 | - Closed in the default model.
MAR00847 | GQ1b + H2O → GT1b + N-acetylneuraminate | cytosol | 3.2.1.18 | NEU2 or NEU3 or NEU4 or NEU1 | - Closed in the default model.
MAR00845 | GT1b + H2O → GD1b + N-acetylneuraminate | cytosol | 3.2.1.18 | NEU2 or NEU3 or NEU4 or NEU1 | - Closed in the default model.
MAR00844 | CMP-N-acetylneuraminate + GD1b → CMP + GT1b + H+ | cytosol | 2.4.99.4 | ST3GAL1 or ST3GAL4 or ST3GAL2 | - Closed in the default model.
MAR00846 | CMP-N-acetylneuraminate + GT1b → CMP + GQ1b + H+ | cytosol | 2.4.99.- | ST8SIA5 | - Closed in the default model.
MAR00848 | CMP-N-acetylneuraminate + GT1b → CMP + GQ1balpha + H+ | cytosol | 2.4.99.- | ST6GALNAC6 | - Closed in the default model.
MAR00853 | CMP-N-acetylneuraminate + GD1a → CMP + GT1b + H+ | cytosol | 2.4.99.8 | ST8SIA1 | - Closed in the default model.
MAR00852 | CMP-N-acetylneuraminate + GM1 → CMP + GD1b + H+ | cytosol | 2.4.99.8 | ST8SIA1 | - Closed in the default model.
MAR00850 | GM2 + H2O → GA2 + N-acetylneuraminate | cytosol | 3.2.1.18 | NEU2 or NEU3 or NEU4 or NEU1 | - Closed in the default model.
MAR00821 | GA2 + H2O → LacCer pool + N-acetylgalactosamine | cytosol | 3.2.1.52 | HEXB or HEXD or HEXA | - Closed in the default model.
MAR00849 | CMP-N-acetylneuraminate + GA2 → CMP + GM2 + H+ | cytosol | 2.4.99.9 | ST6GALNAC2 or ST3GAL5 | - Closed in the default model.
MAR00851 | CMP-N-acetylneuraminate + GM2 → CMP + GD2 + H+ | cytosol | 2.4.99.8 | ST8SIA1 | - Closed in the default model.
MAR00843 | GD2 + UDP-galactose → GD1b + H+ + UDP | cytosol | 2.4.1.62 | B3GALT4 | - Closed in the default model.
MAR00841 | CMP-N-acetylneuraminate + GM3 → CMP + GD3 + H+ | cytosol | 2.4.99.8 | ST8SIA1 | - Closed in the default model.
MAR00842 | GD3 + UDP-N-acetyl-D-galactosamine → GD2 + H+ + UDP | cytosol | 2.4.1.92 | B4GALNT1 | - Closed in the default model.
MAR00855 | CMP-N-acetylneuraminate + GD3 → CMP + GT3 + H+ | cytosol | 2.4.99.8, 2.4.99.- | ST8SIA5 or ST8SIA1 | - Closed in the default model.
MAR00819 | GA1 + H2O → GA2 + galactose | cytosol | 3.2.1.23 | LCT and GLB1L and GLB1 and TMPPE | - Closed in the default model.
MAR00820 | CMP-N-acetylneuraminate + GA1 → CMP + GM1 + H+ | cytosol | 2.4.99.9 | ST3GAL5 | - Closed in the default model.

Genes: B4GALNT1, B3GALT4, ST3GAL1, ST3GAL4, ST3GAL2, LCT, GLB1L, GLB1, TMPPE, ST3GAL5, HEXB, HEXD, HEXA, ST8SIA5, ST6GALNAC5, ST6GALNAC4, ST6GALNAC6, ST6GALNAC3, NEU2, NEU3, NEU4, NEU1, ST8SIA1, ST6GALNAC2

Subsystem: Glycosphingolipid biosynthesis-ganglio series